One subsystem of Path2Models BMID000000140245, a genome-scale metabolic model of Mycobacterium rhodesiae (strain NBB3): 3 reactions and 3 genes.
The model assigns no subsystems; reactions are grouped by the KEGG pathway of their KEGG reaction, so a group may be only a fragment of its pathway. Arrows are two-way because the pipeline did not curate directions.

1. L-Valine:2-oxoglutarate aminotransferase, EC 2.6.1.42, 2.6.1.6
   3-methyl-2-oxobutanoate + L-glutamate <-> L-valine zwitterion + 2-oxoglutarate  (intracellular)
   Genes: MycrhN_4498 or MycrhN_1356 or MetaCyc_GI37_2528_MONOMER

2. L-Isoleucine:2-oxoglutarate aminotransferase, EC 2.6.1.42, 2.6.1.67
   2-oxoglutarate + L-isoleucine zwitterion <-> (S)-3-methyl-2-oxovalerate + L-glutamate  (intracellular)
   Genes: MycrhN_4498 or MetaCyc_GI37_2528_MONOMER

3. L-Leucine:2-oxoglutarate aminotransferase, EC 2.6.1.42, 2.6.1.6, 2.6.1.67
   4-methyl-2-oxopentanoate + L-glutamate <-> L-leucine zwitterion + 2-oxoglutarate  (intracellular)
   Genes: MycrhN_4498 or MetaCyc_GI37_2528_MONOMER

Subsystem: Glucosinolate biosynthesis